Oxidative Phosphorylation in Malacoplasma penetrans HF-2
Subsystem of KBase model GCF_000011225.1, a genome-scale metabolic model of Malacoplasma penetrans HF-2. It holds 6 reactions and 3 genes.
The model file names no subsystems; reactions are grouped by the subsystem or pathway that their identifiers have in BiGG, VMH, KEGG or MetaCyc, so a group may be only a fragment of its pathway.

1. NADH dehydrogenase (menaquinone-8 & 0 protons), EC 1.6.5.3
   NADH + H+ + Menaquinone 8 → NAD + Menaquinol 8  (cytosol)
   Genes: MYPE_RS01965

2. quinone reductase, EC 1.6.5.2, 1.6.5.3
   NADH + H+ + 2-Demethylmenaquinone 8 → NAD + 2-Demethylmenaquinol 8  (cytosol)
   Genes: MYPE_RS01965

3. NADH dehydrogenase (demethylmenaquinone-8 & 2.8 protons), EC 1.6.5.3
   NADH [cytosol] + 3.8 H+ [cytosol] + 2-Demethylmenaquinone 8 [cytosol] ⇌ NAD [cytosol] + 2.8 H+ [extracellular space] + 2-Demethylmenaquinol 8 [cytosol]
   Genes: MYPE_RS00885

4. lactate oxidation, EC 1.1.2.3
   L-Lactate + Ubiquinone-8 → Pyruvate + Ubiquinol-8  (cytosol)
   Genes: MYPE_RS04945

5. NADH dehydrogenase (menaquinone-8 & 2 protons), EC 1.6.5.3
   NADH [cytosol] + 3 H+ [cytosol] + Menaquinone 8 [cytosol] → NAD [cytosol] + 2 H+ [extracellular space] + Menaquinol 8 [cytosol]
   Genes: MYPE_RS00885

6. L-Lactate dehydrogenase (menaquinone), EC 1.1.2.3
   L-Lactate + Menaquinone 8 → Pyruvate + Menaquinol 8  (cytosol)
   Genes: MYPE_RS04945